1D-myo-inositol hexakisphosphate biosynthesis III (Spirodela polyrrhiza) in an organism or community that the file does not name
Subsystem of Model Exported from COBRA Toolbox (duartetorreserick/Genome-scale_metabolic_reconstruction), a genome-scale metabolic model of an organism or community that the file does not name. It holds 4 reactions and 1 gene.
The model file names no subsystems; reactions are grouped by the subsystem or pathway that their identifiers have in BiGG, VMH, KEGG or MetaCyc, so a group may be only a fragment of its pathway.

- ATP + myo-inositol => H+ + ADP + 1D-myo-inositol 3-monophosphate in the cytosol. ATP:myo-inositol 1-phosphotransferase (EC 2.7.1.64), encoded by G_PHVUL.008G261400 [PHVUL.008G261400]. Rhea 21805; KEGG R07279.
- ATP + 1D-myo-inositol 3-monophosphate => H+ + ADP + D-myo-inositol (3,4)-bisphosphate in the cytosol. RXN-7202, no gene assigned.
- ATP + D-myo-inositol (3,4)-bisphosphate => H+ + ADP + D-myo-inositol (3,4,6)-trisphosphate in the cytosol. RXN-7203, no gene assigned.
- ATP + D-myo-inositol (3,4,6)-trisphosphate => H+ + ADP + D-myo-inositol (3,4,5,6)-tetrakisphosphate in the cytosol. RXN-7204, no gene assigned.